Lipopolysaccharide biosynthesis in Acinetobacter haemolyticus TG19599
Subsystem of AGORA2 Acinetobacter haemolyticus TG19599, a genome-scale metabolic model of Acinetobacter haemolyticus TG19599, version 2.01. It holds 30 reactions and 20 genes.

1. 3-deoxy-D-manno-octulosonic-acid 8-phosphate synthease, reversible, EC 2.5.1.55
   D-Arabinose 5-phosphate + H2O + Phosphoenolpyruvate <=> 3-Deoxy-D-manno-octulosonate 8-phosphate + phosphate  (cytosol)
   Genes: B793_RS0102890
   MetaNetX MNXR3176

2. 3-deoxy-manno-octulosonate-8-phosphatase, EC 3.1.3.45
   H2O + 3-Deoxy-D-manno-octulosonate 8-phosphate => 3-Deoxy-D-manno-2-octulosonate + phosphate  (cytosol)
   Genes: DS737_RS05320 or B793_RS0105180
   MetaNetX MNXR3175

3. 3-deoxy-manno-octulosonate cytidylyltransferase, EC 2.7.7.38
   CTP + 3-Deoxy-D-manno-2-octulosonate => CMP-3-deoxy-D-manno-octulosonate + Diphosphate  (cytosol)
   Genes: (B793_RS0108340 or WP_005080453.1) or (B793_RS0115145 or DS737_RS08785)
   MetaNetX MNXR69298

4. 3-deoxy-D-manno-octulosonic acid transferase, EC 2.4.99.13
   CMP-3-deoxy-D-manno-octulosonate + KDO-lipid IV(A) <=> CMP + H+ + KDO(2)-lipid IV(A)  (cytosol)
   MetaNetX MNXR3620

5. Endotoxin Synthesis (lauroyl transferase), EC 2.3.1.-
   Dodecanoyl-ACP (n-C12:0ACP) + KDO(2)-lipid IV(A) => acyl carrier protein + KDO(2)-lipid IV(A) with laurate  (cytosol)
   Genes: B793_RS0112055 or B793_RS0110015 or B793_RS0109515 or B793_RS0111690
   MetaNetX MNXR37169

6. Endotoxin Synthesis (myristoyl transferase), EC 2.3.1.-
   KDO(2)-lipid IV(A) with laurate + Myristoyl-ACP (n-C14:0ACP) => acyl carrier protein + KDO(2)-lipid (A)  (cytosol)
   MetaNetX MNXR26675

7. heptosyltransferase I (LPS core synthesis), EC 2.4.1.-
   ADP-L-glycero-D-manno-heptose + KDO(2)-lipid (A) => ADP + H+ + heptosyl-kdo2-lipidA  (cytosol)
   MetaNetX MNXR2941

8. heptosyltransferase II (LPS core synthesis), EC 2.4.1.-
   ADP-L-glycero-D-manno-heptose + heptosyl-kdo2-lipidA => ADP + H+ + heptosyl-heptosyl-kdo2-lipidA  (cytosol)
   MetaNetX MNXR2942

9. LPS heptose kinase I (LPS core synthesis), EC 2.7.1.166
   ATP + heptosyl-heptosyl-kdo2-lipidA => ADP + H+ + phospho-heptosyl-heptosyl-kdo2-lipidA  (cytosol)
   MetaNetX MNXR69227

10. heptosyltransferase III (LPS core synthesis), EC 2.4.1.-
   ADP-L-glycero-D-manno-heptose + phospho-heptosyl-heptosyl-kdo2-lipidA => ADP + H+ + heptosyl-phospho-heptosyl-heptosyl-kdo2-lipidA  (cytosol)
   MetaNetX MNXR83108

11. LPS heptose kinase II (LPS core synthesis), EC 2.7.1.167
   ATP + heptosyl-phospho-heptosyl-heptosyl-kdo2-lipidA => ADP + H+ + phospho-heptosyl-phospho-heptosyl-heptosyl-kdo2-lipidA  (cytosol)
   MetaNetX MNXR69228

12. 3-deoxy-D-manno-octulosonic acid transferase III (LPS core biosynthesis), EC 2.4.99.12
   CMP-3-deoxy-D-manno-octulosonate + phospho-heptosyl-phospho-heptosyl-heptosyl-kdo2-lipidA => CMP + H+ + kdo-phospho-heptosyl-phospho-heptosyl-heptosyl-kdo2-lipidA  (cytosol)
   MetaNetX MNXR69478

13. rhamnosyltransferase I (LPS core biosynthesis), EC 2.4.1.-
   dTDP-L-rhamnose + kdo-phospho-heptosyl-phospho-heptosyl-heptosyl-kdo2-lipidA => dTDP + H+ + inner core oligosaccharide lipid A (E coli)  (cytosol)
   MetaNetX MNXR94267

14. glucosyltransferase I (LPS core synthesis), EC 2.4.1.-
   inner core oligosaccharide lipid A (E coli) + UDPglucose => glucosyl-inner core oligosaccharide lipid A + H+ + UDP  (cytosol)
   MetaNetX MNXR94192

15. galactosyltransferase I (LPS core synthesis), EC 2.4.1.-
   glucosyl-inner core oligosaccharide lipid A + UDPglucose => galactosyl-glucosyl-inner core oligosaccharide lipid A + H+ + UDP  (cytosol)
   MetaNetX MNXR69104

16. glucosyltransferase II (LPS core synthesis), EC 2.4.1.-
   galactosyl-glucosyl-inner core oligosaccharide lipid A + UDPglucose => glucosyl-galactosyl-glucosyl-inner core oligosaccharide lipid A + H+ + UDP  (cytosol)
   MetaNetX MNXR69158

17. glucosyltransferase III (LPS core synthesis), EC 2.4.1.-
   glucosyl-galactosyl-glucosyl-inner core oligosaccharide lipid A + UDPglucose => glucosyl-glucosyl-galactosyl-glucosyl-inner core oligosaccharide lipid A + H+ + UDP  (cytosol)
   MetaNetX MNXR69159

18. heptosyltransferase IV (LPS core synthesis), EC 2.4.1.56
   ADP-L-glycero-D-manno-heptose + glucosyl-glucosyl-galactosyl-glucosyl-inner core oligosaccharide lipid A => ADP + core oligosaccharide lipid A + H+  (cytosol)
   MetaNetX MNXR83109

19. 3-deoxy-D-manno-octulosonic acid transferase, EC 2.4.99.12
   CMP-3-deoxy-D-manno-octulosonate + 2,3,23-Tetrakis(beta-hydroxymyristoyl)-D-glucosaminyl-1,6-beta-D-glucosamine 1,4-bisphosphate => CMP + H+ + KDO-lipid IV(A)  (cytosol)
   MetaNetX MNXR3619

20. sedoheptulose 7-phosphate isomerase (reversible), EC 5.3.1.-
   Sedoheptulose 7-phosphate <=> D-Glycero-D-manno-heptose 7-phosphate  (cytosol)
   MetaNetX MNXR19002

21. D-glycero-D-manno-heptose 7-phosphate kinase, EC 2.7.1.167, 2.7.7.70
   ATP + D-Glycero-D-manno-heptose 7-phosphate => ADP + D-Glycero-D-manno-heptose 1,7-bisphosphate + H+  (cytosol)
   MetaNetX MNXR58824

22. D-glycero-D-manno-heptose 1,7-bisphosphate phosphatase, EC 3.1.3.82, 3.1.3.83
   D-Glycero-D-manno-heptose 1,7-bisphosphate + H2O => D-Glycero-D-manno-heptose 1-phosphate + phosphate  (cytosol)
   MetaNetX MNXR2786

23. D-glycero-D-manno-hepose 1-phosphate adenyltransferase, EC 2.7.1.167, 2.7.7.70
   ATP + D-Glycero-D-manno-heptose 1-phosphate + H+ => ADP-D-glycero-D-manno-heptose + Diphosphate  (cytosol)
   MetaNetX MNXR74523

24. ADP-D-glycero-D-manno-heptose epimerase, EC 5.1.3.20
   ADP-D-glycero-D-manno-heptose => ADP-L-glycero-D-manno-heptose  (cytosol)
   MetaNetX MNXR74422

25. dTDP-4-dehydrorhamnose reductase, reversible, EC 1.1.1.133
   dTDP-4-dehydro-6-deoxy-L-mannose(2-) + H+ + NADPH <=> dTDP-L-rhamnose + NADP+  (cytosol)
   MetaNetX MNXR69950

26. UDP-3-O-acetylglucosamine deacetylase, EC 3.5.1.108
   H2O + UDP-3-O-(3-hydroxytetradecanoyl)-N-acetylglucosamine => Acetate + UDP-3-O-(3-hydroxytetradecanoyl)-D-glucosamine  (cytosol)
   Genes: lpxC or B793_RS0105205
   MetaNetX MNXR56025

27. UDP-3-O-(3-hydroxymyristoyl)glucosamine acyltransferase, EC 2.3.1.191
   (R)-3-Hydroxytetradecanoyl-[acyl-carrier protein] + UDP-3-O-(3-hydroxytetradecanoyl)-D-glucosamine => acyl carrier protein + H+ + UDP-2,3-bis(3-hydroxytetradecanoyl)glucosamine  (cytosol)
   Genes: B793_RS0115170
   MetaNetX MNXR38093

28. Lipid A disaccaride synthase, EC 2.4.1.182
   2,3-Bis(3-hydroxytetradecanoyl)-beta-D-glucosaminyl 1-phosphate + UDP-2,3-bis(3-hydroxytetradecanoyl)glucosamine => H+ + Lipid A Disaccharide + UDP  (cytosol)
   Genes: WP_005080814.1 or B793_RS0115865
   MetaNetX MNXR55674

29. Tetraacyldisaccharide 4kinase, EC 2.7.1.130
   ATP + Lipid A Disaccharide => ADP + H+ + 2,3,23-Tetrakis(beta-hydroxymyristoyl)-D-glucosaminyl-1,6-beta-D-glucosamine 1,4-bisphosphate  (cytosol)
   Genes: B793_RS0108335 or WP_005080451.1
   MetaNetX MNXR5010

30. UDP-sugar hydrolase, EC 3.6.1.45
   H2O + UDP-2,3-bis(3-hydroxytetradecanoyl)glucosamine => 2 H+ + 2,3-Bis(3-hydroxytetradecanoyl)-beta-D-glucosaminyl 1-phosphate + UMP  (cytosol)
   Genes: DS737_RS09910 or B793_RS0114060
   MetaNetX MNXR5314